A KEGG organism pathway
Organism: Roseburia intestinalis M50/1 (Prokaryotes > Bacteria > Clostridia > Roseburia)
Projected from a reference pathway through KEGG orthologs, so not all of it need apply to this organism.

## Interactions and regulation (reference wiring, genes placed by orthology)
Key: -> activation, -| inhibition, => induced expression, =| repressed expression, --- binding, -+- dissociation, ..> indirect effect, -/- lost interaction, ... state change.
ROI_34340 [ptsI]/ROI_19120 [ptsI] -> ROI_04400 [ptsH] group (ROI_04400 [ptsH], ROI_15500 [ptsH], ROI_19130 [ptsH], ROI_34330 [ptsH]) (phosphorylation)
ROI_04400 [ptsH] group -> ROI_19160 [nagE] (phosphorylation)
ROI_19160 [nagE] is linked to N-Acetyl-D-glucosamine 6-phosphate (relation type not given)
ROI_04400 [ptsH] group -> ROI_34320 [fruA] (phosphorylation)
ROI_34310 [fruK] is linked to beta-D-Fructose 1,6-bisphosphate (relation type not given)
N-Acetyl-D-glucosamine is linked to ROI_19160 [nagE] (relation type not given)

## Genes
ROI_34340: phosphoenolpyruvate--protein phosphotransferase [K08483; EC 2.7.3.9]
ROI_19120: phosphoenolpyruvate--protein phosphotransferase [K08483; EC 2.7.3.9]
ROI_04400: Phosphotransferase System HPr (HPr) Family [K02784]
ROI_15500: Phosphotransferase System HPr (HPr) Family [K02784]
ROI_19130: Phosphotransferase System HPr (HPr) Family [K02784]
ROI_34330: Phosphotransferase System HPr (HPr) Family [K02784]
ROI_19160: PTS system N-acetylglucosamine-specific IIB component, Glc family (TC 4.A.1.1.2)/PTS system N-acetylglucosamine-specific IIC component, Glc family (TC 4.A.1.1.2) [K02804; EC 2.7.1.193]
ROI_34320: PTS system D-fructose-specific IIA component (F1P-forming), Frc family (TC 4.A.2.1.4)/PTS system D-fructose-specific IIB component (F1P-forming), Frc family (TC 4.A.2.1.4)/PTS system D-fructose-specific IIC component (F1P-forming), Frc family (TC 4.A.2.1.4) [K02770; EC 2.7.1.202]
ROI_34310: fructose-1-phosphate kinase [K00882; EC 2.7.1.56]

This pathway is Phosphotransferase system (PTS) - Roseburia intestinalis M50/1.
KEGG pathway rim02060
Class: Environmental Information Processing > Membrane transport
